One subsystem of GCF_002814255.1 (pascalaldo/bigg_models_data), a genome-scale metabolic model of an organism or community that the file does not name: 3 reactions and 3 genes.
The model file names no subsystems; reactions are grouped by the subsystem or pathway that their identifiers have in BiGG, VMH, KEGG or MetaCyc, so a group may be only a fragment of its pathway.

- L-Malate + NAD+ → CO2 + NADH + Pyruvate in the cytosol. Malic enzyme (NAD) (EC 1.1.1.38, 1.1.1.39), encoded by CLOINNGCF_002814255_00470.
- L-Malate + NADP+ → CO2 + NADPH + Pyruvate in the cytosol. Malic enzyme (NADP) (EC 1.1.1.40), encoded by CLOINNGCF_002814255_00470.
- H2O + Diphosphate → H+ + 2 Phosphate in the cytosol. Inorganic diphosphatase (EC 3.6.1.1), encoded by CLOINNGCF_002814255_20365 or CLOINNGCF_002814255_20970.

Genes: CLOINNGCF_002814255_00470, CLOINNGCF_002814255_20365, CLOINNGCF_002814255_20970

Subsystem: Anaplerotic Reactions